Path2Models BMID000000140371: Reactions with no subsystem (part 3 of 8)
Organism: Nostoc punctiforme (strain ATCC 29133 / PCC 73102)
860 reactions and 996 genes.

- H(+) + a peptidoglycan dimer (S. aureus) + Undecaprenyl diphosphate ⇌ 2 undecaprenyldiphospho-N-acetyl-(N-acetylglucosaminyl)muramoyl-L-alanyl-D-isoglutaminyl-(glycyl)5-L-lysyl-D-alanyl-D-alanine in the intracellular. MNXR62347_i (EC 2.4.1.129), encoded by MetaCyc_GJNP_167_MONOMER or MetaCyc_GJNP_866_MONOMER or MetaCyc_GJNP_1961_MONOMER or MetaCyc_GJNP_2167_MONOMER or MetaCyc_GJNP_2976_MONOMER or MetaCyc_GJNP_3176_MONOMER or MetaCyc_GJNP_3741_MONOMER or MetaCyc_GJNP_4326_MONOMER or MetaCyc_GJNP_4327_MONOMER or MetaCyc_GJNP_4523_MONOMER.
- D-alanine zwitterion + a N-acetylglucosamine--N-acetylmuramyl-(tetrapeptide) pyrophosphoryl-undecaprenol ⇌ a lipid II + H2O in the intracellular. MNXR19851_i (EC 3.4.16.4), encoded by MetaCyc_GJNP_1695_MONOMER or MetaCyc_GJNP_2476_MONOMER or MetaCyc_GJNP_4328_MONOMER or MetaCyc_GJNP_4329_MONOMER.
- H(+) + a peptidoglycan with D,D cross-link (E. faecium) + 4 D-alanine zwitterion + Undecaprenyl diphosphate ⇌ 2 a peptidoglycan dimer (E. faeciums) + 3 H2O in the intracellular. MNXR62358_i (EC 3.4.16.4), encoded by MetaCyc_GJNP_1695_MONOMER or MetaCyc_GJNP_2476_MONOMER or MetaCyc_GJNP_4328_MONOMER or MetaCyc_GJNP_4329_MONOMER.
- H(+) + a peptidoglycan dimer (E. faeciums) + Undecaprenyl diphosphate ⇌ 2 N-acetylmuramoyl-L-alanyl-D-isoglutaminyl-N-(β-D-asparaginyl)-L-lysyl-D-alanyl-D-alanine-diphosphoundecaprenyl-N-acetylglucosamine in the intracellular. MNXR62357_i (EC 2.4.1.129), encoded by MetaCyc_GJNP_167_MONOMER or MetaCyc_GJNP_866_MONOMER or MetaCyc_GJNP_1961_MONOMER or MetaCyc_GJNP_2167_MONOMER or MetaCyc_GJNP_2976_MONOMER or MetaCyc_GJNP_3176_MONOMER or MetaCyc_GJNP_3741_MONOMER or MetaCyc_GJNP_4326_MONOMER or MetaCyc_GJNP_4327_MONOMER or MetaCyc_GJNP_4523_MONOMER.
- a peptidoglycan dimer (meso-diaminopimelate containing) + 2 H2O ⇌ a peptidoglycan with D,D cross-links (meso-diaminopimelate containing) + 2 D-alanine zwitterion + Undecaprenyl diphosphate in the intracellular. MNXR62348_i (EC 3.4.16.4), encoded by MetaCyc_GJNP_1695_MONOMER or MetaCyc_GJNP_2476_MONOMER or MetaCyc_GJNP_4328_MONOMER or MetaCyc_GJNP_4329_MONOMER.
- D-alanine zwitterion + N-Acetyl-D-glucosaminyl-N-acetylmuramoyl-L-Ala-D-glutamyl-6-carboxy-L-lysine ⇌ N-Acetyl-D-glucosaminyl-N-acetylmuramoyl-L-Ala-D-glutamyl-6-carboxy-L-lysyl-D-alanine + H2O in the intracellular. MNXR19855_i (EC 3.4.17.13), encoded by MetaCyc_GJNP_1128_MONOMER or MetaCyc_GJNP_2468_MONOMER.
- H2O + L-alanyl-gamma-D-glutamyl-meso-diaminopimelate-D-alanine ⇌ L-alanyl-gamma-D-glutamyl-meso-diaminopimelate + D-alanine zwitterion in the intracellular. MNXR26737_i (EC 3.4.17.13), encoded by MetaCyc_GJNP_1128_MONOMER or MetaCyc_GJNP_2468_MONOMER.
- 4 H2O + 2 a peptidoglycan dimer (mycobacteria) ⇌ H(+) + a peptidoglycan with D,D cross-links (mycobacteria) + 4 D-alanine zwitterion + ω, mono-trans,octa-cis-decaprenyl diphosphate in the intracellular. MNXR21182_i, encoded by MetaCyc_GJNP_1961_MONOMER.
- H(+) + ω, mono-trans,octa-cis-decaprenyl diphosphate + a peptidoglycan dimer (mycobacteria) ⇌ 2 N-acetylglucosamine--N-acetylmuramyl-(pentapeptide) pyrophosphoryl-decaprenol in the intracellular. MNXR21372_i (EC 2.4.1.-), encoded by MetaCyc_GJNP_1961_MONOMER.
- H(+) + N-acetylglucosamine--N-acetylmuramyl-(pentapeptide) pyrophosphoryl-decaprenol + UDP ⇌ N-acetylmuramoyl-pentapeptide-diphospho-decaprenol + UDP-N-acetyl-alpha-D-glucosamine(2-) in the intracellular. MNXR62270_i (EC 2.4.1.227), encoded by MetaCyc_GJNP_670_MONOMER or MetaCyc_GJNP_2334_MONOMER.
- UDP-N-acetylmuramoyl-L-alanyl-D-glutamyl-6-carboxy-L-lysyl-D-alanyl-D-alanine + trans,octacis-decaprenyl phosphate ⇌ N-acetylmuramoyl-pentapeptide-diphospho-decaprenol + UMP(2-) in the intracellular. MNXR62269_i (EC 2.7.8.-), encoded by MetaCyc_GJNP_3810_MONOMER.
- ditrans,octacis-undecaprenyl phosphate + UDP-N-acetylmuramoyl-L-alanyl-γ-D-glutamyl-L-lysyl-D-alanine ⇌ N-acetylmuramoyl-L-alanyl-γ-D-glutamyl-L-lysyl- D-alanyl-diphosphoundecaprenol + UMP(2-) in the intracellular. MNXR37391_i (EC 2.7.8.13), encoded by MetaCyc_GJNP_1210_MONOMER or MetaCyc_GJNP_3810_MONOMER.
- H(+) + N-acetylmuramoyl-L-alanyl-D-glutamyl-L-lysyl-D-alanine-diphosphoundecaprenyl-N-acetylglucosamine + UDP ⇌ N-acetylmuramoyl-L-alanyl-γ-D-glutamyl-L-lysyl- D-alanyl-diphosphoundecaprenol + UDP-N-acetyl-alpha-D-glucosamine(2-) in the intracellular. MNXR62354_i (EC 2.4.1.227), encoded by MetaCyc_GJNP_670_MONOMER or MetaCyc_GJNP_2334_MONOMER.
- UDP-N-acetylmuramoyl-L-alanyl-gamma-D-glutamyl-L-lysyl-D-alanyl-D-alanine(3-) + ditrans,octacis-undecaprenyl phosphate ⇌ undecaprenyldiphosphonato-N-acetylmuramoyl-L-alanyl-D-gamma-glutamyl-L-lysyl-D-alanyl-D-alanine + UMP(2-) in the intracellular. MNXR36198_i (EC 2.7.8.13), encoded by MetaCyc_GJNP_1210_MONOMER or MetaCyc_GJNP_3810_MONOMER.
- UMP(2-) + α-D-galactosyl-diphosphoundecaprenol ⇌ ditrans,octacis-undecaprenyl phosphate + UDP-alpha-D-galactose in the intracellular. MNXR61617_i (EC 2.7.8.6), encoded by MetaCyc_GJNP_1357_MONOMER or MetaCyc_GJNP_2368_MONOMER or MetaCyc_GJNP_3365_MONOMER or MetaCyc_GJNP_3371_MONOMER or MetaCyc_GJNP_4204_MONOMER or MetaCyc_GJNP_4725_MONOMER or MetaCyc_GJNP_5363_MONOMER.
- 4 H2O + 2 a peptidoglycan dimer (mycobacteria) ⇌ H(+) + a peptidoglycan with L,D cross-links (mycobacteria) + 4 D-alanine zwitterion + ω, mono-trans,octa-cis-decaprenyl diphosphate in the intracellular. MNXR21181_i, no gene assigned.
- undecaprenyldiphosphonato-N-acetyl-(N-acetylglucosaminyl)muramoyl-L-alanyl-gamma-D-glutamyl-L-lysyl-D-alanyl-D-alanine + peptidoglycan ⇌ peptidoglycan + Undecaprenyl diphosphate in the intracellular. MNXR61525_i (EC 2.4.1.129), encoded by MetaCyc_GJNP_167_MONOMER or MetaCyc_GJNP_866_MONOMER or MetaCyc_GJNP_1961_MONOMER or MetaCyc_GJNP_2167_MONOMER or MetaCyc_GJNP_2976_MONOMER or MetaCyc_GJNP_3176_MONOMER or MetaCyc_GJNP_3741_MONOMER or MetaCyc_GJNP_4326_MONOMER or MetaCyc_GJNP_4327_MONOMER or MetaCyc_GJNP_4523_MONOMER.
- H2O + peptidoglycan ⇌ N-acetylmuramate + a peptide in the intracellular. MNXR61806_i (EC 3.4.24.32, 3.5.1.28), encoded by MetaCyc_GJNP_3386_MONOMER or MetaCyc_GJNP_1804_MONOMER or MetaCyc_GJNP_1805_MONOMER or MetaCyc_GJNP_5902_MONOMER.
- protein polypeptide chain ⇌ a peptide in the intracellular. MNXR61742_i (EC 3.4.11.15, 3.4.11.20, 3.4.11.21, 3.4.11.3, 3.4.11.6, 3.4.18.1, 3.4.21.-, 3.4.21.1, 3.4.21.10, 3.4.21.100, 3.4.21.102, 3.4.21.103, 3.4.21.106, 3.4.21.107, 3.4.21.108, 3.4.21.109, 3.4.21.112, 3.4.21.117, 3.4.21.118, 3.4.21.12, 3.4.21.19, 3.4.21.2, 3.4.21.20, 3.4.21.25, 3.4.21.26, 3.4.21.3, 3.4.21.34, 3.4.21.35, 3.4.21.36, 3.4.21.37, 3.4.21.39, 3.4.21.4, 3.4.21.48, 3.4.21.49, 3.4.21.50, 3.4.21.53, 3.4.21.57, 3.4.21.59, 3.4.21.61, 3.4.21.62, 3.4.21.63, 3.4.21.64, 3.4.21.65, 3.4.21.66, 3.4.21.67, 3.4.21.70, 3.4.21.71, 3.4.21.76, 3.4.21.78, 3.4.21.79, 3.4.21.80, 3.4.21.81, 3.4.21.82, 3.4.21.90, 3.4.21.91, 3.4.21.92, 3.4.21.93, 3.4.21.94, 3.4.21.96, 3.4.21.97, 3.4.21.99, 3.4.22.1, 3.4.22.10, 3.4.22.15, 3.4.22.16, 3.4.22.2, 3.4.22.25, 3.4.22.27, 3.4.22.3, 3.4.22.30, 3.4.22.31, 3.4.22.32, 3.4.22.33, 3.4.22.34, 3.4.22.35, 3.4.22.37, 3.4.22.38, 3.4.22.39, 3.4.22.41, 3.4.22.42, 3.4.22.43, 3.4.22.44, 3.4.22.46, 3.4.22.47, 3.4.22.48, 3.4.22.50, 3.4.22.51, 3.4.22.52, 3.4.22.6, 3.4.22.67, 3.4.22.7, 3.4.22.8, 3.4.23.1, 3.4.23.12, 3.4.23.16, 3.4.23.18, 3.4.23.19, 3.4.23.2, 3.4.23.20, 3.4.23.21, 3.4.23.22, 3.4.23.23, 3.4.23.24, 3.4.23.25, 3.4.23.26, 3.4.23.28, 3.4.23.29, 3.4.23.3, 3.4.23.30, 3.4.23.31, 3.4.23.32, 3.4.23.34, 3.4.23.40, 3.4.23.41, 3.4.23.42, 3.4.23.44, 3.4.23.47, 3.4.23.49, 3.4.23.5, 3.4.24.1, 3.4.24.11, 3.4.24.12, 3.4.24.15, 3.4.24.17, 3.4.24.18, 3.4.24.20, 3.4.24.21, 3.4.24.22, 3.4.24.23, 3.4.24.24, 3.4.24.25, 3.4.24.26, 3.4.24.27, 3.4.24.28, 3.4.24.29, 3.4.24.30, 3.4.24.31, 3.4.24.33, 3.4.24.34, 3.4.24.35, 3.4.24.36, 3.4.24.37, 3.4.24.38, 3.4.24.39, 3.4.24.40, 3.4.24.41, 3.4.24.42, 3.4.24.43, 3.4.24.44, 3.4.24.45, 3.4.24.46, 3.4.24.47, 3.4.24.48, 3.4.24.49, 3.4.24.50, 3.4.24.51, 3.4.24.52, 3.4.24.53, 3.4.24.54, 3.4.24.6, 3.4.24.60, 3.4.24.61, 3.4.24.62, 3.4.24.63, 3.4.24.65, 3.4.24.66, 3.4.24.67, 3.4.24.69, 3.4.24.72, 3.4.24.73, 3.4.24.74, 3.4.24.78, 3.4.24.81, 3.4.24.83, 3.4.24.85, 3.4.25.1, 5.3.4.1), encoded by MetaCyc_GJNP_3758_MONOMER or MetaCyc_GJNP_3571_MONOMER or MetaCyc_GJNP_6587_MONOMER or MetaCyc_GJNP_839_MONOMER or MetaCyc_GJNP_843_MONOMER or MetaCyc_GJNP_3427_MONOMER or MetaCyc_GJNP_5467_MONOMER or MetaCyc_GJNP_2272_MONOMER or MetaCyc_GJNP_3832_MONOMER or MetaCyc_GJNP_5452_MONOMER or MetaCyc_GJNP_6059_MONOMER or MetaCyc_GJNP_6121_MONOMER or MetaCyc_GJNP_829_MONOMER or MetaCyc_GJNP_966_MONOMER or MetaCyc_GJNP_967_MONOMER or MetaCyc_GJNP_6091_MONOMER or MetaCyc_GJNP_5946_MONOMER or MetaCyc_GJNP_5025_MONOMER or MetaCyc_GJNP_303_MONOMER or MetaCyc_GJNP_1475_MONOMER or MetaCyc_GJNP_1734_MONOMER or MetaCyc_GJNP_4932_MONOMER or MetaCyc_GJNP_5647_MONOMER or MetaCyc_GJNP_4494_MONOMER.
- H2O + a O-sialoglycoprotein ⇌ a peptide in the intracellular. MNXR61809_i (EC 3.4.24.57), encoded by MetaCyc_GJNP_3732_MONOMER.
- H2O + a peptide ⇌ an L-amino acid + a peptide in the intracellular. MNXR61739_i (EC 3.4.11.1, 3.4.11.14, 3.4.11.16, 3.4.11.9, 3.4.16.5, 3.4.17.1, 3.4.17.18, 3.4.17.19), encoded by MetaCyc_GJNP_97_MONOMER or MetaCyc_GJNP_1327_MONOMER.
- L-proline + an L-amino acid ⇌ a dipeptide with proline at carboxy terminal + H2O in the intracellular. MNXR36926_i (EC 3.4.13.9), encoded by MetaCyc_GJNP_2787_MONOMER.
- 5-L-glutamyl amino acid + a peptide ⇌ a (5-L-glutamyl)-L-peptide + an L-amino acid in the intracellular. MNXR61958_i (EC 2.3.2.2), encoded by MetaCyc_GJNP_2579_MONOMER.
- H2O + a peptide with a leader sequence ⇌ a leader sequence + a peptide in the intracellular. MNXR61786_i (EC 3.4.21.89), encoded by MetaCyc_GJNP_3746_MONOMER or MetaCyc_GJNP_5225_MONOMER.
- L-proline + a peptide ⇌ a L-prolyl peptide + H2O in the intracellular. MNXR61747_i (EC 3.4.11.5), encoded by MetaCyc_GJNP_88_MONOMER or MetaCyc_GJNP_1167_MONOMER or MetaCyc_GJNP_4589_MONOMER or MetaCyc_GJNP_5469_MONOMER or MetaCyc_GJNP_5799_MONOMER or MetaCyc_GJNP_6422_MONOMER.
- a mitochondrial preprotein including a mitochondrial targeting sequence ⇌ a processed mitochondrial protein + a peptide in the intracellular. MNXR61811_i (EC 3.4.24.64), encoded by MetaCyc_GJNP_2781_MONOMER or MetaCyc_GJNP_2782_MONOMER or MetaCyc_GJNP_3484_MONOMER or MetaCyc_GJNP_3937_MONOMER or MetaCyc_GJNP_3938_MONOMER or MetaCyc_GJNP_4878_MONOMER or MetaCyc_GJNP_5027_MONOMER.
- H2O + a protein with N-terminal methionine ⇌ L-methionine zwitterion + a peptide in the intracellular. MNXR61744_i (EC 3.4.11.18), encoded by MetaCyc_GJNP_3597_MONOMER or MetaCyc_GJNP_4876_MONOMER.
- S-adenosyl-L-methionine + a reduced flavodoxin + a [formate C acetyltransferase]-glycine ⇌ a [formate C acetyltransferase]-glycin -2-yl radical + a flavodoxin semiquinone + 5'-deoxyadenosine + L-methionine zwitterion in the intracellular. MNXR49917_i (EC 1.97.1.4), encoded by MetaCyc_GJNP_1589_MONOMER.
- 2 5'-deoxyadenosine + 2 L-methionine zwitterion + a [lipoyl-carrier protein] N6-lipoyl-L-lysine ⇌ 2 S-adenosyl-L-methionine + a [lipoyl-carrier protein] N6-octanoyl-L-lysine + 2 hydrogen sulfide in the intracellular. MNXR63990_i (EC 2.8.1.8), encoded by MetaCyc_GJNP_974_MONOMER or MetaCyc_GJNP_3698_MONOMER.
- a [glycine-cleavage complex H protein] N6-octanoyl-L-lysine + lipoylprotein ⇌ a [lipoyl-carrier protein] N6-octanoyl-L-lysine + glycine cleavage system lipoyl carrier in the intracellular. MNXR62756_i (EC 2.3.1.-), no gene assigned.
- ATP + octanoate + lipoylprotein ⇌ diphosphate(3-) + AMP + a [lipoyl-carrier protein] N6-octanoyl-L-lysine in the intracellular. MNXR63877_i, no gene assigned.
- an octanoyl-[acp] + lipoylprotein ⇌ a [lipoyl-carrier protein] N6-octanoyl-L-lysine + holo-[acyl-carrier protein] in the intracellular. MNXR63989_i (EC 2.3.1.181), encoded by MetaCyc_GJNP_2809_MONOMER.
- H(+) + holo-[acyl-carrier protein] + malonyl-CoA ⇌ CoA + a malonyl-[acp] in the intracellular. MNXR62017_i (EC 2.3.1.39), encoded by MetaCyc_GJNP_100_MONOMER or MetaCyc_GJNP_2114_MONOMER.
- a cis-Δ3-decenoyl-[acp] + a malonyl-[acp] ⇌ a 3-oxo-cis-Δ5-dodecenoyl-[acp] + CO(2) + holo-[acyl-carrier protein] in the intracellular. MNXR37931_i, no gene assigned.
- H(+) + a 3-oxo-cis-Δ5-dodecenoyl-[acp] + NADPH ⇌ a 3R-hydroxy cis Δ5-dodecenoyl-[acp] + NADP(+) in the intracellular. MNXR24130_i (EC 1.1.1.100), encoded by MetaCyc_GJNP_38_MONOMER or MetaCyc_GJNP_194_MONOMER or MetaCyc_GJNP_198_MONOMER or MetaCyc_GJNP_199_MONOMER or MetaCyc_GJNP_226_MONOMER or MetaCyc_GJNP_558_MONOMER or MetaCyc_GJNP_562_MONOMER or MetaCyc_GJNP_564_MONOMER or MetaCyc_GJNP_593_MONOMER or MetaCyc_GJNP_602_MONOMER or MetaCyc_GJNP_689_MONOMER or MetaCyc_GJNP_999_MONOMER or MetaCyc_GJNP_1237_MONOMER or MetaCyc_GJNP_1284_MONOMER or MetaCyc_GJNP_1672_MONOMER or MetaCyc_GJNP_1753_MONOMER or MetaCyc_GJNP_1929_MONOMER or MetaCyc_GJNP_1941_MONOMER or MetaCyc_GJNP_2039_MONOMER or MetaCyc_GJNP_2052_MONOMER or MetaCyc_GJNP_2146_MONOMER or MetaCyc_GJNP_2165_MONOMER or MetaCyc_GJNP_2273_MONOMER or MetaCyc_GJNP_2570_MONOMER or MetaCyc_GJNP_2590_MONOMER or MetaCyc_GJNP_3016_MONOMER or MetaCyc_GJNP_3018_MONOMER or MetaCyc_GJNP_3071_MONOMER or MetaCyc_GJNP_3253_MONOMER or MetaCyc_GJNP_3255_MONOMER or MetaCyc_GJNP_3347_MONOMER or MetaCyc_GJNP_3579_MONOMER or MetaCyc_GJNP_3974_MONOMER or MetaCyc_GJNP_4671_MONOMER or MetaCyc_GJNP_5206_MONOMER or MetaCyc_GJNP_5922_MONOMER or MetaCyc_GJNP_6122_MONOMER or MetaCyc_GJNP_6411_MONOMER or MetaCyc_GJNP_6441_MONOMER.
- a trans-Δ3-cis-Δ5-dodecenoyl-[acp] + H2O ⇌ a 3R-hydroxy cis Δ5-dodecenoyl-[acp] in the intracellular. MNXR24131_i (EC 4.2.1.59), no gene assigned.
- 2 H(+) + riboflavin + NADPH ⇌ H(+) + reduced riboflavin + NADP(+) in the intracellular. reduced-riboflavin:NADP+ oxidoreductase (EC 1.5.1.30, 1.5.1.41), encoded by MetaCyc_GJNP_742_MONOMER or MetaCyc_GJNP_1701_MONOMER or MetaCyc_GJNP_2147_MONOMER or MetaCyc_GJNP_3044_MONOMER or MetaCyc_GJNP_6194_MONOMER or MetaCyc_GJNP_6352_MONOMER or MetaCyc_GJNP_86_MONOMER.
- H(+) + NADPH + acetoacetyl-CoA ⇌ (S)-3-hydroxybutanoyl-CoA(4-) + NADP(+) in the intracellular. MNXR61626_i (EC 1.1.1.157), encoded by MetaCyc_GJNP_3323_MONOMER.
- H(+) + a trans-2-enoyl-[acyl-carrier protein] + NADPH ⇌ NADP(+) + a 2,3,4-saturated fatty acyl-[acp] in the intracellular. MNXR20331_i (EC 1.3.1.10), no gene assigned.
- H(+) + NADH(2-) + a trans-2-enoyl-[acyl-carrier protein] ⇌ a 2,3,4-saturated fatty acyl-[acp] + NAD(+) in the intracellular. MNXR20330_i (EC 1.3.1.9), encoded by MetaCyc_GJNP_5375_MONOMER.
- CO(2) + a 3-oxoacyl-[acp] + holo-[acyl-carrier protein] ⇌ a 2,3,4-saturated fatty acyl-[acp] + a malonyl-[acp] in the intracellular. MNXR36837_i (EC 2.3.1.41), encoded by MetaCyc_GJNP_99_MONOMER or MetaCyc_GJNP_2007_MONOMER or MetaCyc_GJNP_2011_MONOMER or MetaCyc_GJNP_2012_MONOMER or MetaCyc_GJNP_2030_MONOMER or MetaCyc_GJNP_2037_MONOMER or MetaCyc_GJNP_3512_MONOMER or MetaCyc_GJNP_4434_MONOMER or MetaCyc_GJNP_5175_MONOMER.
- CO(2) + a 3-oxo-myristoyl-[acp] + holo-[acyl-carrier protein] ⇌ a dodecanoyl-[acp] + a malonyl-[acp] in the intracellular. MNXR37884_i (EC 2.3.1.41), encoded by MetaCyc_GJNP_99_MONOMER or MetaCyc_GJNP_2007_MONOMER or MetaCyc_GJNP_2011_MONOMER or MetaCyc_GJNP_2012_MONOMER or MetaCyc_GJNP_2030_MONOMER or MetaCyc_GJNP_2037_MONOMER or MetaCyc_GJNP_3512_MONOMER or MetaCyc_GJNP_4434_MONOMER or MetaCyc_GJNP_5175_MONOMER.
- CO(2) + a 3-oxo-octanoyl-[acp] + holo-[acyl-carrier protein] ⇌ a malonyl-[acp] + a hexanoyl-[acp] in the intracellular. MNXR37881_i (EC 2.3.1.41), encoded by MetaCyc_GJNP_99_MONOMER or MetaCyc_GJNP_2007_MONOMER or MetaCyc_GJNP_2011_MONOMER or MetaCyc_GJNP_2012_MONOMER or MetaCyc_GJNP_2030_MONOMER or MetaCyc_GJNP_2037_MONOMER or MetaCyc_GJNP_3512_MONOMER or MetaCyc_GJNP_4434_MONOMER or MetaCyc_GJNP_5175_MONOMER.
- CoA + CO(2) + a 3-oxo-behenoyl-[acp] ⇌ icosanoyl-CoA(4-) + a malonyl-[acp] in the intracellular. MNXR24531_i (EC 2.3.1.41), encoded by MetaCyc_GJNP_99_MONOMER or MetaCyc_GJNP_2007_MONOMER or MetaCyc_GJNP_2011_MONOMER or MetaCyc_GJNP_2012_MONOMER or MetaCyc_GJNP_2030_MONOMER or MetaCyc_GJNP_2037_MONOMER or MetaCyc_GJNP_3512_MONOMER or MetaCyc_GJNP_4434_MONOMER or MetaCyc_GJNP_5175_MONOMER.
- CO(2) + a 3-oxo-decanoyl-[acp] + holo-[acyl-carrier protein] ⇌ an octanoyl-[acp] + a malonyl-[acp] in the intracellular. MNXR37882_i (EC 2.3.1.41), encoded by MetaCyc_GJNP_99_MONOMER or MetaCyc_GJNP_2007_MONOMER or MetaCyc_GJNP_2011_MONOMER or MetaCyc_GJNP_2012_MONOMER or MetaCyc_GJNP_2030_MONOMER or MetaCyc_GJNP_2037_MONOMER or MetaCyc_GJNP_3512_MONOMER or MetaCyc_GJNP_4434_MONOMER or MetaCyc_GJNP_5175_MONOMER.
- H(+) + NADH(2-) + a trans oct-2-enoyl-[acp] ⇌ an octanoyl-[acp] + NAD(+) in the intracellular. MNXR23950_i (EC 1.3.1.9), encoded by MetaCyc_GJNP_5375_MONOMER.
- H(+) + an octanoyl-[acp] + malonyl-CoA ⇌ CoA + CO(2) + a 3-oxo-decanoyl-[acp] in the intracellular. MNXR63794_i (EC 2.3.1.41), encoded by MetaCyc_GJNP_99_MONOMER or MetaCyc_GJNP_2007_MONOMER or MetaCyc_GJNP_2011_MONOMER or MetaCyc_GJNP_2012_MONOMER or MetaCyc_GJNP_2030_MONOMER or MetaCyc_GJNP_2037_MONOMER or MetaCyc_GJNP_3512_MONOMER or MetaCyc_GJNP_4434_MONOMER or MetaCyc_GJNP_5175_MONOMER.
- H(+) + NADPH + a 3-oxo-decanoyl-[acp] ⇌ NADP(+) + an (R)-3-hydroxydecanoyl-[acp] in the intracellular. MNXR23871_i (EC 1.1.1.100), no gene assigned.
- H2O + a trans-Δ2-decenoyl-[acp] ⇌ an (R)-3-hydroxydecanoyl-[acp] in the intracellular. MNXR20342_i (EC 4.2.1.59), no gene assigned.
- H(+) + a trans-Δ3-cis-Δ5-dodecenoyl-[acp] + NADPH ⇌ a cis-Δ5-dodecenoyl-[acp] + NADP(+) in the intracellular. MNXR24132_i (EC 1.3.1.10), no gene assigned.
- a 3-oxo-cis-Δ7-tetradecenoyl-[acp] + CO(2) + holo-[acyl-carrier protein] ⇌ a cis-Δ5-dodecenoyl-[acp] + a malonyl-[acp] in the intracellular. MNXR37315_i (EC 2.3.1.41), encoded by MetaCyc_GJNP_99_MONOMER or MetaCyc_GJNP_2007_MONOMER or MetaCyc_GJNP_2011_MONOMER or MetaCyc_GJNP_2012_MONOMER or MetaCyc_GJNP_2030_MONOMER or MetaCyc_GJNP_2037_MONOMER or MetaCyc_GJNP_3512_MONOMER or MetaCyc_GJNP_4434_MONOMER or MetaCyc_GJNP_5175_MONOMER.
- CO(2) + a 3-oxo-dodecanoyl-[acp] + holo-[acyl-carrier protein] ⇌ a decanoyl-[acp] + a malonyl-[acp] in the intracellular. MNXR37883_i (EC 2.3.1.41), encoded by MetaCyc_GJNP_99_MONOMER or MetaCyc_GJNP_2007_MONOMER or MetaCyc_GJNP_2011_MONOMER or MetaCyc_GJNP_2012_MONOMER or MetaCyc_GJNP_2030_MONOMER or MetaCyc_GJNP_2037_MONOMER or MetaCyc_GJNP_3512_MONOMER or MetaCyc_GJNP_4434_MONOMER or MetaCyc_GJNP_5175_MONOMER.
- H(+) + NADH(2-) + a trans-Δ2-decenoyl-[acp] ⇌ a decanoyl-[acp] + NAD(+) in the intracellular. MNXR23951_i (EC 1.3.1.9), encoded by MetaCyc_GJNP_5375_MONOMER.
- H(+) + a decanoyl-[acp] + malonyl-CoA ⇌ CoA + CO(2) + a 3-oxo-dodecanoyl-[acp] in the intracellular. MNXR63795_i (EC 2.3.1.41), encoded by MetaCyc_GJNP_99_MONOMER or MetaCyc_GJNP_2007_MONOMER or MetaCyc_GJNP_2011_MONOMER or MetaCyc_GJNP_2012_MONOMER or MetaCyc_GJNP_2030_MONOMER or MetaCyc_GJNP_2037_MONOMER or MetaCyc_GJNP_3512_MONOMER or MetaCyc_GJNP_4434_MONOMER or MetaCyc_GJNP_5175_MONOMER.
- H(+) + NADPH + a 3-oxo-dodecanoyl-[acp] ⇌ a (R)-3-hydroxydodecanoyl-[acp] + NADP(+) in the intracellular. MNXR23874_i (EC 1.1.1.100), no gene assigned.
- H2O + a trans dodec-2-enoyl-[acp] ⇌ a (R)-3-hydroxydodecanoyl-[acp] in the intracellular. MNXR23875_i (EC 4.2.1.59), no gene assigned.
- a (1'-hydroxy-3',5'-dioxo-2'-(3''-oxobutanoyl)cyclohexyl)-3,5-dioxohexanethioate-[PKS-acp] + NADPH ⇌ a (1',5'-dihydroxy-3'-oxo-2'-(3''-oxobutanoyl)cyclohexyl)-3,5-dioxohexanethioate-[PKS-acp] + NADP(+) in the intracellular. MNXR24381_i (EC 1.3.1.-), encoded by MetaCyc_GJNP_1845_MONOMER or MetaCyc_GJNP_2869_MONOMER or MetaCyc_GJNP_5361_MONOMER or MetaCyc_GJNP_6412_MONOMER.
- 2 H(+) + dioxygen + NADPH + Pheophorbide a ⇌ red chlorophyll catabolite + NADP(+) in the intracellular. MNXR63376_i (EC 1.14.12.20), encoded by MetaCyc_GJNP_6376_MONOMER.
- H(+) + primary fluorescent chlorophyll catabolite + NADP(+) ⇌ red chlorophyll catabolite + NADPH in the intracellular. MNXR63377_i (EC 1.3.1.80), encoded by MetaCyc_GJNP_3172_MONOMER or MetaCyc_GJNP_3174_MONOMER.
- 12 H(+) + 6 NADPH + propanoyl-CoA + 6 (S)-methylmalonyl-CoA ⇌ 7 CoA + 6 CO(2) + H2O + 6-deoxyerythronolide B + 6 NADP(+) in the intracellular. MNXR61940_i (EC 2.3.1.94), encoded by MetaCyc_GJNP_7077_MONOMER or MetaCyc_GJNP_41_MONOMER or MetaCyc_GJNP_42_MONOMER or MetaCyc_GJNP_43_MONOMER or MetaCyc_GJNP_1271_MONOMER or MetaCyc_GJNP_1272_MONOMER or MetaCyc_GJNP_2021_MONOMER or MetaCyc_GJNP_2023_MONOMER or MetaCyc_GJNP_2024_MONOMER or MetaCyc_GJNP_2120_MONOMER or MetaCyc_GJNP_2947_MONOMER or MetaCyc_GJNP_2950_MONOMER or MetaCyc_GJNP_3058_MONOMER or MetaCyc_GJNP_3066_MONOMER or MetaCyc_GJNP_3072_MONOMER or MetaCyc_GJNP_3073_MONOMER or MetaCyc_GJNP_3074_MONOMER or MetaCyc_GJNP_3249_MONOMER or MetaCyc_GJNP_3250_MONOMER or MetaCyc_GJNP_3251_MONOMER or MetaCyc_GJNP_3306_MONOMER or MetaCyc_GJNP_3307_MONOMER or MetaCyc_GJNP_3311_MONOMER or MetaCyc_GJNP_3313_MONOMER or MetaCyc_GJNP_3326_MONOMER or MetaCyc_GJNP_6455_MONOMER.
- H2O + NADP(+) + erythronolide B ⇌ H(+) + 6-deoxyerythronolide B + dioxygen + NADPH in the intracellular. MNXR22425_i (EC 1.14.13.-), no gene assigned.
- H(+) + 2-iminoacetate + hydrogen peroxide ⇌ glycine + dioxygen in the intracellular. MNXR22261_i (EC 1.4.3.19), encoded by MetaCyc_GJNP_3930_MONOMER.
- H2O + an oxidized electron-transfer flavoprotein + sarcosine ⇌ a reduced electron-transfer flavoprotein + glycine + formaldehyde in the intracellular. MNXR24757_i (EC 1.5.8.3), no gene assigned.
- an oxidized electron-transfer flavoprotein + a 2,3,4-saturated fatty acyl CoA ⇌ a reduced electron-transfer flavoprotein + a trans-2-enoyl-CoA in the intracellular. MNXR61857_i (EC 1.3.8.-), encoded by MetaCyc_GJNP_630_MONOMER or MetaCyc_GJNP_631_MONOMER or MetaCyc_GJNP_5792_MONOMER.
- an oxidized electron-transfer flavoprotein + a medium-chain 2,3,4-saturated fatty acyl CoA ⇌ a reduced electron-transfer flavoprotein + a medium-chain trans-2,3-dehydroacyl-CoA in the intracellular. MNXR62459_i (EC 1.3.8.7), encoded by MetaCyc_GJNP_630_MONOMER or MetaCyc_GJNP_631_MONOMER or MetaCyc_GJNP_5792_MONOMER.
- an oxidized electron-transfer flavoprotein + decanoyl-CoA ⇌ a reduced electron-transfer flavoprotein + trans-dec-2-enoyl-CoA in the intracellular. MNXR63112_i (EC 1.3.8.7), no gene assigned.
- a cis-3-enoyl-CoA ⇌ a trans-2-enoyl-CoA in the intracellular. MNXR20332_i (EC 5.3.3.8), encoded by MetaCyc_GJNP_3069_MONOMER.
- 2 H2O + formaldehyde ⇌ methanol + hydrogen peroxide in the intracellular. methanol:hydrogen-peroxide oxidoreductase (EC 1.11.1.21, 1.11.1.6, 1.11.1.7), encoded by Npun_F5237.
- H2O + methyl β-D-glucoside 6-phosphate ⇌ methanol + beta-D-glucose 6-phosphate(2-) in the intracellular. MNXR63976_i (EC 3.2.1.86), encoded by MetaCyc_GJNP_215_MONOMER.
- H2O + 6-phosphonato-beta-D-glucosyl-(1->4)-D-glucose(2-) ⇌ beta-D-glucose + beta-D-glucose 6-phosphate(2-) in the intracellular. MNXR61839_i (EC 3.2.1.86), encoded by MetaCyc_GJNP_215_MONOMER.
- H2O + linustatin ⇌ beta-D-glucose + linamarin in the intracellular. MNXR63103_i (EC 3.2.1.21), encoded by MetaCyc_GJNP_2219_MONOMER.
- H2O + (R)-4-hydroxymandelonitrile beta-D-glucoside ⇌ beta-D-glucose + hydrogen cyanide + 4-hydroxybenzaldehyde in the intracellular. MNXR63102_i (EC 3.2.1.21), encoded by MetaCyc_GJNP_2219_MONOMER.
- 2 beta-D-glucose ⇌ beta-cellobiose + H2O in the intracellular. cellobiose glucohydrolase (EC 3.2.1.108, 3.2.1.21, 3.2.1.74), encoded by MetaCyc_GJNP_2219_MONOMER.
- beta-D-glucose + a non glucosylated glucose acceptor ⇌ beta-D-glucoside + H2O in the intracellular. MNXR49061_i (EC 3.2.1.21), encoded by MetaCyc_GJNP_2219_MONOMER.
- H2O + cis-beta-D-glucosyl-2-hydroxycinnamate ⇌ beta-D-glucose + cis-2-coumarate in the intracellular. MNXR23025_i (EC 3.2.1.21), encoded by MetaCyc_GJNP_2219_MONOMER.
- H2O + neolinustatin ⇌ beta-D-glucose + lotaustralin in the intracellular. MNXR63104_i (EC 3.2.1.21), encoded by MetaCyc_GJNP_2219_MONOMER.
- H2O + alpha-lactose ⇌ beta-D-glucose + beta-D-galactose in the intracellular. MNXR61892_i (EC 3.2.1.108, 3.2.1.23), encoded by MetaCyc_GJNP_201_MONOMER.
- H2O + 3'-ketolactose ⇌ beta-D-glucose + 3-keto-beta-D-galactose in the intracellular. 3-Ketolactose galactohydrolase (EC 3.2.1.23), encoded by MetaCyc_GJNP_201_MONOMER.
- beta-D-glucose + alpha-D-glucose ⇌ alpha,alpha-trehalose + H2O in the intracellular. MNXR13851_i (EC 3.2.1.28), encoded by MetaCyc_GJNP_5573_MONOMER.
- alpha,alpha-trehalose + linear maltodextrin ⇌ a maltooligosyl-trehalose in the intracellular. MNXR61690_i (EC 3.2.1.141), encoded by MetaCyc_GJNP_5571_MONOMER.
- linear maltodextrin ⇌ a maltooligosyl-trehalose in the intracellular. MNXR61837_i (EC 5.4.99.15), encoded by MetaCyc_GJNP_5572_MONOMER.
- beta-D-glucose + a debranched limit dextrin ⇌ a limit dextrin with short branches + H2O in the intracellular. MNXR19762_i (EC 3.2.1.33), encoded by MetaCyc_GJNP_1754_MONOMER or MetaCyc_GJNP_5024_MONOMER or MetaCyc_GJNP_1412_MONOMER or MetaCyc_GJNP_5954_MONOMER.
- limit dextrin ⇌ a limit dextrin with short branches in the intracellular. MNXR63669_i (EC 2.4.1.25), encoded by MetaCyc_GJNP_5683_MONOMER.
- H2O + glycogen ⇌ beta-D-glucose + glycogen in the intracellular. MNXR19760_i (EC 3.2.1.3), encoded by MetaCyc_GJNP_1756_MONOMER or MetaCyc_GJNP_3015_MONOMER.
- H2O + a debranched limit dextrin ⇌ beta-D-glucose in the intracellular. MNXR23576_i (EC 3.2.1.3), encoded by MetaCyc_GJNP_1756_MONOMER or MetaCyc_GJNP_3015_MONOMER.
- beta-D-glucose + keto-D-fructose ⇌ D-glucono-1,5-lactone + D-glucitol in the intracellular. MNXR19200_i (EC 1.1.99.28), encoded by MetaCyc_GJNP_3514_MONOMER or MetaCyc_GJNP_4911_MONOMER.
- AH2 + L-sorbopyranose ⇌ D-glucitol + an oxidized electron acceptor in the intracellular. D-Sorbitol:(acceptor) 1-oxidoreductase (EC 1.1.99.21), encoded by MetaCyc_GJNP_3257_MONOMER.
- H2O + 3-demethylubiquinol-8 + an oxidized electron acceptor ⇌ 5-methoxy-2-methyl-3-octaprenylhydroquinone + AH2 + dioxygen in the intracellular. MNXR62055_i (EC 1.14.-.-), encoded by MetaCyc_GJNP_5515_MONOMER.
- H(+) + 5-methoxy-2-methyl-3-octaprenylhydroquinone + S-adenosyl-L-homocysteine ⇌ S-adenosyl-L-methionine + 6-methoxy-2-octaprenylhydroquinone in the intracellular. MNXR36762_i (EC 2.1.1.201), encoded by MetaCyc_GJNP_4308_MONOMER.
- H2O + NADP(+) + 6-methoxy-2-octaprenylhydroquinone ⇌ H(+) + 2-methoxy-6-(all-trans-octaprenyl)phenol + dioxygen + NADPH in the intracellular. MNXR36761_i (EC 1.14.13.-), encoded by MetaCyc_GJNP_5515_MONOMER.
- cholesterol + dioxygen ⇌ hydrogen peroxide + cholest-5-en-3-one in the intracellular. MNXR11020_i (EC 1.1.3.6), encoded by MetaCyc_GJNP_2214_MONOMER or MetaCyc_GJNP_6392_MONOMER.
- cholest-4-en-3-one ⇌ cholest-5-en-3-one in the intracellular. MNXR22310_i (EC 5.3.3.1), encoded by MetaCyc_GJNP_46_MONOMER or MetaCyc_GJNP_2214_MONOMER or MetaCyc_GJNP_3256_MONOMER or MetaCyc_GJNP_6392_MONOMER.
- H(+) + ascorbate + hydrogen peroxide ⇌ dioxygen + L-gulono-1,4-lactone in the intracellular. L-gulonolactone oxidase (EC 1.1.3.8), encoded by MetaCyc_GJNP_3254_MONOMER or MetaCyc_GJNP_3593_MONOMER.
- 2 H(+) + 2 superoxide ⇌ hydrogen peroxide + dioxygen in the intracellular. superoxide:superoxide oxidoreductase (EC 1.15.1.1), encoded by MetaCyc_GJNP_1570_MONOMER or MetaCyc_GJNP_5343_MONOMER or MetaCyc_GJNP_6356_MONOMER.
- hydrogen peroxide + a 2-oxocarboxylate ⇌ a (2S)-2-hydroxycarboxylate + dioxygen in the intracellular. (S)-2-Hydroxy-acid:oxygen 2-oxidoreductase (EC 1.1.3.15), encoded by MetaCyc_GJNP_5585_MONOMER.
- H2O + hydroxylamine + an oxidized electron acceptor ⇌ NH4(+) + AH2 + dioxygen in the intracellular. ammonia monooxygenase (EC 1.14.99.39), encoded by MetaCyc_GJNP_6361_MONOMER.
- H(+) + NADH(2-) + an oxidized electron acceptor ⇌ AH2 + NAD(+) in the intracellular. NADH:acceptor oxidoreductase (EC 1.6.99.3, 1.6.99.5), encoded by MetaCyc_GJNP_1485_MONOMER or MetaCyc_GJNP_4259_MONOMER or MetaCyc_GJNP_5487_MONOMER or MetaCyc_GJNP_5488_MONOMER or MetaCyc_GJNP_5490_MONOMER or MetaCyc_GJNP_603_MONOMER or MetaCyc_GJNP_1588_MONOMER or MetaCyc_GJNP_1746_MONOMER or MetaCyc_GJNP_2075_MONOMER or MetaCyc_GJNP_3491_MONOMER or MetaCyc_GJNP_4640_MONOMER or MetaCyc_GJNP_5411_MONOMER or MetaCyc_GJNP_5756_MONOMER or MetaCyc_GJNP_6124_MONOMER or MetaCyc_GJNP_519_MONOMER or MetaCyc_GJNP_934_MONOMER or MetaCyc_GJNP_3558_MONOMER or MetaCyc_GJNP_3560_MONOMER or MetaCyc_GJNP_3708_MONOMER or MetaCyc_GJNP_4157_MONOMER or MetaCyc_GJNP_4158_MONOMER or MetaCyc_GJNP_5410_MONOMER or MetaCyc_GJNP_6055_MONOMER or MetaCyc_GJNP_6058_MONOMER.